Lactobacillus oris PB013-T2-3 (Tjmoutinho/Lactobacillus), a genome-scale metabolic model of Limosilactobacillus oris: subsystems with one or two reactions
The model file names no subsystems; reactions are grouped by the subsystem or pathway that their identifiers have in BiGG, VMH, KEGG or MetaCyc, so a group may be only a fragment of its pathway.

- H2O + LacCer ⇌ Galactose + Glucocerebroside in the cytosol. beta-D-Galactosyl-1,4-beta-D-glucosylceramide galactohydrolase (EC 3.2.1.23), encoded by 908339_._3_._peg_._945.
- H2O + LacCer ⇌ beta D-Galactose + Glucocerebroside in the cytosol. beta-D-Galactosyl-1,4-beta-D-glucosylceramide galactohydrolase (EC 3.2.1.23), encoded by 908339_._3_._peg_._945.
Subsystem: Sphingolipid metabolism

- H2O + Isochorismate → Pyruvate + 2,3-Dihydroxy-2,3-dihydrobenzoate in the cytosol. Isochorismate pyruvate-hydrolase (EC 3.3.2.1), encoded by 908339_._3_._peg_._1988.
Subsystem: Biosynthesis of siderophore group nonribosomal peptides

- NADP + (S)-3-Hydroxybutyryl-CoA ⇌ NADPH + H+ + Acetoacetyl-CoA in the cytosol. (S)-3-Hydroxybutanoyl-CoA:NADP+ oxidoreductase (EC 1.1.1.157), encoded by 908339_._3_._peg_._224 or 908339_._3_._peg_._224.
- H+ + 4-Carboxymuconolactone → CO2 + 3-oxoadipate-enol-lactone in the cytosol. 4-Carboxymuconolactone carboxy-lyase (EC 4.1.1.44), encoded by 908339_._3_._peg_._1512.
Subsystem: Benzoate degradation

- H2O + NAD + trans-2-Methyl-5-isopropylhexa-2,5-dienal ⇌ NADH + 2 H+ + trans-2-Methyl-5-isopropylhexa-2,5-dienoic acid in the cytosol. trans-2-Methyl-5-isopropylhexa-2,5-dienal dehydrogenase (EC 1.2.1.-), encoded by 908339_._3_._peg_._1765.
- H2O + NAD + cis-2-Methyl-5-isopropylhexa-2,5-dienal ⇌ NADH + 2 H+ + cis-2-Methyl-5-isopropylhexa-2,5-dienoic acid in the cytosol. cis-2-Methyl-5-isopropylhexa-2,5-dienal dehydrogenase (EC 1.2.1.-), encoded by 908339_._3_._peg_._1765.
Subsystem: Limonene and pinene degradation

- D-arabino-6-Phospho-hex-3-ulose ⇌ D-fructose-6-phosphate in the cytosol. D-arabino-hex-3-ulose-6-phosphate isomerase (EC 5.3.1.27), encoded by 908339_._3_._peg_._951.
- ATP + D-fructose-6-phosphate ⇌ ADP + H+ + D-fructose-1,6-bisphosphate in the cytosol. ATP:D-fructose-6-phosphate 1-phosphotransferase (EC 2.7.1.11), encoded by 908339_._3_._peg_._1796 or 908339_._3_._peg_._332.
Subsystem: Methane metabolism

- H2O + PPi → 2 Phosphate + H+ in the cytosol. diphosphate phosphohydrolase (EC 3.6.1.1), encoded by 908339_._3_._peg_._525.
Subsystem: (aminomethyl)phosphonate degradation

- CTP + Ciliatine ⇌ PPi + H+ + CMPciliatine in the cytosol. CTP:ethanolamine-phosphate cytidylyltransferase (EC 2.7.7.14), encoded by 908339_._3_._peg_._165.
Subsystem: Phosphonate and phosphinate metabolism

- D-Mucic acid → H2O + 5-Dehydro-4-deoxy-D-glucarate in the cytosol. galactarate hydro-lyase (5-dehydro-4-deoxy-D-glucarate-forming) (EC 4.2.1.42), encoded by 908339_._3_._peg_._230.
- Phosphate + H+ + GDP-L-galactose ⇌ GDP + L-Galactose 1-phosphate in the cytosol. rxn07493 (EC 2.7.7.-, 2.7.7.69), encoded by 908339_._3_._peg_._544.
Subsystem: Ascorbate and aldarate metabolism

- H2O + Inositol 1-phosphate → Phosphate + L-Inositol in the cytosol. 1D-myo-Inositol 1-phosphate phosphohydrolase (EC 3.1.3.25), encoded by 908339_._3_._peg_._481.
- H2O + Inositol 4-phosphate → Phosphate + L-Inositol in the cytosol. 1D-myo-Inositol 4-phosphate phosphohydrolase (EC 3.1.3.25), encoded by 908339_._3_._peg_._481.
Subsystem: Inositol phosphate metabolism

- H2O + NAD + beta-Alanopine ⇌ NADH + Pyruvate + H+ + beta-Alanine in the cytosol. N-(D-1-carboxyethyl)-beta-alanine:NAD+ oxidoreductase (beta-alanine-forming) (EC 1.5.1.26), encoded by 908339_._3_._peg_._541.
Subsystem: pyruvate fermentation to opines

- H2O + 2 H+ + Citrulline ⇌ CO2 + NH3 + Ornithine in the cytosol. L-Citrulline N5-carbamoyldihydrolase (EC 3.5.1.20), encoded by 908339_._3_._peg_._580 or 908339_._3_._peg_._875.
Subsystem: L-proline biosynthesis II (from arginine)

- S-Adenosyl-L-methionine + Cycloartenol ⇌ S-Adenosyl-homocysteine + H+ + 24-Methylenecycloartanol in the cytosol. rxn07312 (EC 2.1.1.41), encoded by 908339_._3_._peg_._542.
- S-Adenosyl-L-methionine + Zymosterol ⇌ S-Adenosyl-homocysteine + H+ + Fecosterol in the cytosol. S-Adenosyl-L-methionine:zymosterol C-methyltransferase (EC 2.1.1.41), encoded by 908339_._3_._peg_._542.
Subsystem: Steroid biosynthesis

- D-Citramalate ⇌ H2O + Citraconate in the cytosol. (R)-2-Methylmalate hydro-lyase (EC 4.2.1.35), encoded by 908339_._3_._peg_._1995.
- H2O + Citraconate ⇌ D-erythro-3-Methylmalate in the cytosol. rxn02751, encoded by 908339_._3_._peg_._1995.
Subsystem: Valine, leucine and isoleucine biosynthesis

- 2 Sucrose ⇌ D-Glucose + 1F-beta-D-Fructosylsucrose in the cytosol. sucrose:sucrose 1'-beta-D-fructosyltransferase (EC 2.4.1.99), encoded by 908339_._3_._peg_._1220 or 908339_._3_._peg_._771.
Subsystem: fructan biosynthesis

- Glycerol [cytosol] ⇌ Glycerol [extracellular]. glycerol transport in/out via diffusion reversible, encoded by 908339_._3_._peg_._785.
Subsystem: glycerol degradation I

- ATP + Dephospho-CoA ⇌ Adenine + 2'-(5''-triphosphoribosyl)-3'-dephospho-CoA in the cytosol. ATP:3'-dephospho-CoA 5-triphosphoribosyltransferase (EC 2.4.2.52, 2.7.8.25), encoded by 908339_._3_._peg_._995.
Subsystem: citrate lyase activation

- L-Arginine + Glyceraldehyde3-phosphate ⇌ Phosphate + H+ + L-N2-(2-Carboxyethyl)arginine in the cytosol. rxn03762 (EC 2.5.1.66), encoded by 908339_._3_._peg_._1590 or 908339_._3_._peg_._367.
Subsystem: Clavulanic acid biosynthesis

- H2O + Benzamide → NH3 + Benzoate in the cytosol. Acylamide aminohydrolase (EC 3.5.1.4), encoded by 908339_._3_._peg_._1.
Subsystem: Aminobenzoate degradation

- NADP + 3-Hydroxybutanoyl-CoA ⇌ NADPH + 2 H+ + Acetoacetyl-CoA in the cytosol. (S)-3-Hydroxybutanoyl-CoA:NADP+ oxidoreductase (EC 1.1.1.157, 1.1.1.36), encoded by 908339_._3_._peg_._224.
Subsystem: acetyl-CoA fermentation to butanoate II

- H2O + Acetyl-CoA + Acetoacetyl-CoA → CoA + H+ + HMG-CoA in the cytosol. acetyl-CoA:acetoacetyl-CoA C-acetyltransferase (thioester-hydrolysing, carboxymethyl-forming) (EC 2.3.3.10, 4.1.3.5), encoded by 908339_._3_._peg_._452.
Subsystem: Synthesis and degradation of ketone bodies

- D-Glucose [extracellular] + H+ [extracellular] ⇌ D-Glucose [cytosol] + H+ [cytosol]. D-glucose transport in via proton symport, encoded by 908339_._3_._peg_._198.
Subsystem: 1,3-propanediol biosynthesis (engineered)

- CMP + 2 H+ + Plasmenylethanolamine ⇌ CDPethanolamine + 1-Alkenyl-2-acylglycerol in the cytosol. rxn07261 (EC 2.7.8.1), encoded by 908339_._3_._peg_._903.
- CDPethanolamine + 1-Alkyl-2-acylglycerol ⇌ CMP + 2 H+ + 1-Alkyl-2-acylglycerophosphoethanolamine in the cytosol. CDPethanolamine:1-alkyl-2-acylglycerol ethanolaminephosphotransferase (EC 2.7.8.1), encoded by 908339_._3_._peg_._903.
Subsystem: Ether lipid metabolism

- ATP + Lipoate ⇌ PPi + Lipoyl-AMP in the cytosol. ATP:lipoate adenylyltransferase (EC 2.7.7.63), encoded by 908339_._3_._peg_._821.
Subsystem: Lipoic acid metabolism

- UDP-galactose + Undecaprenylphosphate ⇌ UMP + alpha-D-Galactosyl-diphosphoundecaprenol in the cytosol. UDP galactose:undecaprenyl-phosphate galactose phosphotransferase (EC 2.7.8.6), encoded by 908339_._3_._peg_._1182.
Subsystem: succinoglycan biosynthesis

- H2O + NAD + 1-Hydroxy-2-naphthaldehyde ⇌ NADH + 2 H+ + 1-Hydroxy-2-naphthoate in the cytosol. rxn03921 (EC 1.2.1.-), encoded by 908339_._3_._peg_._1765.
- H2O + NAD + o-Formylbenzoic acid ⇌ NADH + 2 H+ + Phthalate in the cytosol. 2-formylbenzoate:NAD+ oxidoreductase (EC 1.2.1.78), encoded by 908339_._3_._peg_._1765.
Subsystem: Polycyclic aromatic hydrocarbon degradation

- 2-Oxo-6-aminocaproate → H2O + H+ + delta1-Piperideine-2-carboxylate in the cytosol. 6-Amino-2-oxohexanoate cyclation, no gene assigned.
- H2O + NADP + Lysopine ⇌ NADPH + Pyruvate + L-Lysine + H+ in the cytosol. N2-(D-1-carboxylethyl)-L-lysine:NADP+ oxidoreductase (L-lysine-forming) (EC 1.5.1.16), encoded by 908339_._3_._peg_._1074.
Subsystem: Lysine degradation

- NAD + trans-3-Chloro-2-propene-1-ol ⇌ NADH + H+ + 3-Chloroallyl aldehyde in the cytosol. trans-3-Chloro-2-propene-1-ol:NAD+ oxidoreductase (EC 1.1.1.1), encoded by 908339_._3_._peg_._1096 or 908339_._3_._peg_._1477 or 908339_._3_._peg_._1536 or 908339_._3_._peg_._275 or 908339_._3_._peg_._339 or 908339_._3_._peg_._714 or 908339_._3_._peg_._927.
- NAD + cis-3-Chloro-2-propene-1-ol ⇌ NADH + H+ + cis-3-Chloroallyl aldehyde in the cytosol. cis-3-Chloro-2-propene-1-ol:NAD+ oxidoreductase (EC 1.1.1.1), encoded by 908339_._3_._peg_._1096 or 908339_._3_._peg_._1477 or 908339_._3_._peg_._1536 or 908339_._3_._peg_._275 or 908339_._3_._peg_._339 or 908339_._3_._peg_._714 or 908339_._3_._peg_._927.
Subsystem: Chloroalkane and chloroalkene degradation

- S-Adenosyl-L-methionine + Apigenin ⇌ S-Adenosyl-homocysteine + H+ + Acacetin in the cytosol. S-Adenosyl-L-methionine:5,7,4'-trihydroxyflavone 4'-O-methyltransferase (EC 2.1.1.75), encoded by 908339_._3_._peg_._1039.
Subsystem: Flavone and flavonol biosynthesis

- Isopentenyldiphosphate + Farnesyldiphosphate → PPi + H+ + trans,trans,cis-Geranylgeranyl diphosphate in the cytosol. Farnesyl diphosphate:Isopentenyl diphosphate farnesyl cistransferase (EC 2.5.1.-), encoded by 908339_._3_._peg_._441.
Subsystem: rubber biosynthesis

- H2O + NADP + Nitrite ⇌ NADPH + H+ + Nitrate in the cytosol. nitrite:NADP+ oxidoreductase (EC 1.7.1.2, 1.7.1.3), encoded by 908339_._3_._peg_._407.
Subsystem: Nitrogen metabolism

- DMAPP + Leachianone G ⇌ PPi + H+ + Sophoraflavanone G in the cytosol. dimethylallyl-diphosphate:leachianone-G 2''-dimethylallyltransferase (EC 2.5.1.71), encoded by 908339_._3_._peg_._858.
Subsystem: sophoraflavanone G biosynthesis

- NAD + 6-Phospho-D-gluconate ⇌ NADH + CO2 + D-Ribulose5-phosphate in the cytosol. rxn11040 (EC 1.1.1.343, 1.1.1.44), encoded by 908339_._3_._peg_._1828 or 908339_._3_._peg_._30.
Subsystem: heterolactic fermentation

- ADP [cytosol] + Phosphate [cytosol] + 4 H+ [extracellular] ⇌ H2O [cytosol] + ATP [cytosol] + 3 H+ [cytosol]. F(1)-ATPase (EC 3.6.3.14, 7.1.2.2), encoded by 908339_._3_._peg_._1001 and 908339_._3_._peg_._1002 and 908339_._3_._peg_._1003 and 908339_._3_._peg_._1004 and 908339_._3_._peg_._1005.
Subsystem: ATP biosynthesis

- Phosphate + D-fructose-6-phosphate → H2O + Acetylphosphate + D-Erythrose4-phosphate in the cytosol. D-fructose-6-phosphate D-erythrose-4-phosphate-lyase (adding phosphate; acetyl-phosphate-forming) (EC 4.1.2.22), encoded by 908339_._3_._peg_._826.
- D-fructose-6-phosphate + Glyceraldehyde3-phosphate ⇌ D-Xylulose5-phosphate + D-Erythrose4-phosphate in the cytosol. D-Fructose 6-phosphate:D-glyceraldehyde-3-phosphate glycolaldehyde transferase (EC 2.2.1.1), encoded by 908339_._3_._peg_._1904.
Subsystem: Carbon fixation in photosynthetic organisms

- L-Alanine ⇌ D-Alanine in the cytosol. alanine racemase (EC 5.1.1.1), encoded by 908339_._3_._peg_._1632 or 908339_._3_._peg_._2007.
- ATP + 2 D-Alanine → ADP + Phosphate + H+ + Ala-Ala in the cytosol. D-AlanineD-Alanine ligase (ADP-forming) (EC 6.3.2.4), no gene assigned.
Subsystem: D-Alanine metabolism

- L-Malate ⇌ H2O + Fumarate in the cytosol. (S)-malate hydro-lyase (fumarate-forming) (EC 4.2.1.2), encoded by 908339_._3_._peg_._1472.
Subsystem: Citrate cycle (TCA cycle)

- CTP + KDO → PPi + H+ + CMP-KDO in the cytosol. CTP:3-deoxy-D-manno-octulosonate cytidylyltransferase (EC 2.7.7.38), encoded by 908339_._3_._peg_._440.
Subsystem: Lipopolysaccharide biosynthesis

- D-Lactate + Ubiquinone-8 → Pyruvate + Ubiquinol-8 in the cytosol. D-lactate dehydrogenase (EC 1.1.-.-, 1.1.2.4, 1.1.5.-), encoded by 908339_._3_._peg_._1257 or 908339_._3_._peg_._244 or 908339_._3_._peg_._60.
Subsystem: superpathway of methylglyoxal degradation

- NADH + H+ + Ubiquinone-8 → NAD + Ubiquinol-8 in the cytosol. dihydronicotinamide adenine dinucleotide-coenzyme Q reductase (EC 1.6.5.2, 1.6.5.3, 1.6.5.9), encoded by 908339_._3_._peg_._1100.
Subsystem: aerobic respiration I (cytochrome c)

- H2O + 2'-Hydroxybiphenyl-2-sulfinate ⇌ Sulfite + 2-Biphenylol in the cytosol. 2'-hydroxybiphenyl-2-sulfinate sulfohydrolase (EC 3.13.1.3), encoded by 908339_._3_._peg_._518.
Subsystem: dibenzothiophene desulfurization

- H2O + 3-Ketolactose ⇌ beta-D-Glucose + 3-Keto-beta-D-galactose in the cytosol. 3-Ketolactose galactohydrolase (EC 3.2.1.23), encoded by 908339_._3_._peg_._945.
Subsystem: lactose degradation II

- NAD + (Hydroxymethylphenyl)succinyl-CoA ⇌ NADH + H+ + Benzoylsuccinyl-CoA in the cytosol. (3S)-3-Hydroxyacyl-CoA:NAD+ oxidoreductase (EC 1.1.1.35), encoded by 908339_._3_._peg_._224.
Subsystem: Toluene degradation

- Isopenicillin N ⇌ Penicillin N in the cytosol. rxn02896 (EC 5.1.1.17), encoded by 908339_._3_._peg_._1574.
Subsystem: Penicillin and cephalosporin biosynthesis

- Violaxanthin ⇌ Neoxanthin in the cytosol. violaxanthin-neoxanthin isomerase (epoxide-opening) (EC 5.3.99.9), encoded by 908339_._3_._peg_._1008 or 908339_._3_._peg_._287.
- 9'-cis-Neoxanthin ⇌ 9-cis-Violaxanthin in the cytosol. violaxanthin-neoxanthin isomerase (epoxide-opening) (EC 5.3.99.9), encoded by 908339_._3_._peg_._1008 or 908339_._3_._peg_._287.
Subsystem: Carotenoid biosynthesis

- (Z)-Phenylacetaldehyde oxime ⇌ H2O + Benzyl cyanide in the cytosol. (Z)-phenylacetaldehyde-oxime hydro-lyase (EC 4.99.1.7), encoded by 908339_._3_._peg_._1632.
Subsystem: Cyanoamino acid metabolism

- H2O + ATP + Selenide ⇌ Phosphate + AMP + 2 H+ + Selenophosphate in the cytosol. ATP:selenide, water phosphotransferase (EC 2.7.9.3), encoded by 908339_._3_._peg_._1572.
Subsystem: Selenocompound metabolism

- NADH + H+ + Chloral hydrate ⇌ H2O + NAD + Trichloroethanol in the cytosol. Trichloroethanol:NAD+ oxidoreductase (EC 1.1.1.1), encoded by 908339_._3_._peg_._1096 or 908339_._3_._peg_._1477 or 908339_._3_._peg_._1536 or 908339_._3_._peg_._275 or 908339_._3_._peg_._339 or 908339_._3_._peg_._714 or 908339_._3_._peg_._927.
Subsystem: Metabolism of xenobiotics by cytochrome P450

- CMP-N-acetylneuraminate + GM3 ⇌ CMP + H+ + GD3 in the cytosol. CMP-N-acetylneuraminate:alpha-N-acetylneuraminyl-2,3-beta-D-galactoside alpha-2,8-N-acetylneuraminyltransferase (EC 2.4.99.8), encoded by 908339_._3_._peg_._1375.
- H2O + GM1 ⇌ Galactose + GM2 in the cytosol. D-Galactosyl-N-acetyl-D-galactosaminyl-(N-acetylneuraminyl)-D- galactosyl-D-glucosylceramide galactohydrolase (EC 3.2.1.23), encoded by 908339_._3_._peg_._945.
Subsystem: Glycosphingolipid biosynthesis - ganglio series

- NADPH + H+ + N2-Acetyl-L-aminoadipyl-delta-phosphate → NADP + Phosphate + N2-Acetyl-L-aminoadipate semialdehyde in the cytosol. rxn04658 (EC 1.2.1.-), encoded by 908339_._3_._peg_._1765.
Subsystem: L-lysine biosynthesis V

- PRPP + 5-FU ⇌ PPi + 5-Fluorouridine monophosphate in the cytosol. 5-fluorouridine monophosphate:diphosphate phospho-alpha-D-ribosyl-transferase (EC 2.4.2.10), encoded by 908339_._3_._peg_._1017.
- H2O + H+ + 5'-Deoxy-5-fluorocytidine ⇌ NH3 + Doxifluridine in the cytosol. 5'-deoxy-5-fluorocytidine aminohydrolase (EC 3.5.4.5), encoded by 908339_._3_._peg_._1378 or 908339_._3_._peg_._1993.
Subsystem: Drug metabolism - other enzymes

- H2O + Acrylamide → NH3 + Acrylate in the cytosol. AMID5 (EC 3.5.1.4), encoded by 908339_._3_._peg_._1.
Subsystem: Styrene degradation

- CO2 + 2-Oxobutyrate ⇌ H+ + Methyloxaloacetate in the cytosol. methyloxaloacetate carboxy-lyase (2-oxobutanoate-forming) (EC 4.1.1.3), encoded by 908339_._3_._peg_._1309.
Subsystem: C5-Branched dibasic acid metabolism

- NAD + 3,4-Dihydroxyphenylethyleneglycol ⇌ NADH + H+ + 3,4-Dihydroxymandelaldehyde in the cytosol. 3,4-Dihydroxyphenylethyleneglycol:NAD+ oxidoreductase (EC 1.1.1.1), encoded by 908339_._3_._peg_._1096 or 908339_._3_._peg_._1477 or 908339_._3_._peg_._1536 or 908339_._3_._peg_._275 or 908339_._3_._peg_._339 or 908339_._3_._peg_._714 or 908339_._3_._peg_._927.
Subsystem: Tyrosine metabolism

- ATP + Sedoheptulose7-phosphate ⇌ ADP + H+ + Sedoheptulose 1,7-bisphosphate in the cytosol. ATP:Sedoheptulose 7-phosphate 1-phosphotransferase (EC 2.7.1.11), encoded by 908339_._3_._peg_._1796 or 908339_._3_._peg_._332.
Subsystem: sedoheptulose bisphosphate bypass

- NADP + D-glucose-6-phosphate ⇌ NADPH + H+ + 6-phospho-D-glucono-1-5-lactone in the cytosol. D-glucose-6-phosphate:NADP+ 1-oxidoreductase (EC 1.1.1.363, 1.1.1.49), encoded by 908339_._3_._peg_._29.
Subsystem: pentose phosphate pathway (oxidative branch) I

- ATP + L-Glutamate + Dihydropteroate → ADP + Phosphate + H+ + Dihydrofolate in the cytosol. 7,8-dihydropteroate:L-glutamate ligase (ADP-forming) (EC 6.3.2.12, 6.3.2.17), encoded by 908339_._3_._peg_._1807 and 908339_._3_._peg_._1807.
- ATP + L-Glutamate + Tetrahydrofolate → ADP + Phosphate + H+ + THF-L-glutamate in the cytosol. Tetrahydrofolate:L-glutamate gamma-ligase (ADP-forming) (EC 6.3.2.17), encoded by 908339_._3_._peg_._1807 and 908339_._3_._peg_._1807.
Subsystem: Folate biosynthesis

- 3 S-Adenosyl-L-methionine ⇌ 4 H+ + 3 5-Methylthioadenosine + Nicotianamine in the cytosol. S-adenosyl-L-methionine:S-adenosyl-L-methionine 3-amino-3-carboxypropyltransferase (EC 2.5.1.43), encoded by 908339_._3_._peg_._1265.
Subsystem: 2'-deoxymugineic acid phytosiderophore biosynthesis

- D-Arabinonate ⇌ H2O + 2-Dehydro-3-deoxy-D-xylonate in the cytosol. D-Arabinonate hydro-lyase (EC 4.2.1.5), encoded by 908339_._3_._peg_._1283.
Subsystem: superpathway of pentose and pentitol degradation

- H2O + Homocysteine → NH3 + H+ + 2-Oxobutyrate + H2S in the cytosol. L-homocysteine hydrogen-sulfide-lyase (deaminating; 2-oxobutanoate-forming) (EC 4.4.1.2), no gene assigned.
Subsystem: Sulfur metabolism

- UDP-N-acetylglucosamine + Undecaprenylphosphate → UMP + Undecaprenyl diphospho N-acetyl-glucosamine in the cytosol. UDP-N-acetyl-D-glucosamine:undecaprenyl-phosphate N-acetyl-D-glucosamine phosphotransferase (EC 2.7.8.33), no gene assigned.
Subsystem: enterobacterial common antigen biosynthesis

- 1-4-Dihydroxy-2-naphthoate + Farnesylfarnesylgeraniol → CO2 + PPi + 2-Demethylmenaquinol 8 in the cytosol. 1,4-dihydroxy-2-naphthoate octaprenyltransferase (EC 2.5.1.74), no gene assigned.
- S-Adenosyl-L-methionine + 2-Demethylmenaquinol 8 → S-Adenosyl-homocysteine + H+ + Menaquinol 8 in the cytosol. S-adenosylmethione:2-demthylmenaquinole methyltransferase (menaquinone 8) (EC 2.1.1.163), no gene assigned.
Subsystem: superpathway of chorismate metabolism

- UDP-N-acetyl-D-mannosamine + Undecaprenyl diphospho N-acetyl-glucosamine → UDP + N-Acetyl-beta-D-mannosaminyl-1,4-N-acetyl-D- glucosaminyldiphosphoundecaprenol in the cytosol. UDP-N-acetyl-D-mannosamine:N-acetyl-beta-D-glucosaminyldiphosphoundecaprenol beta-1,4-N-acetylmannosaminyltransferase (EC 2.4.1.187), no gene assigned.
Subsystem: poly(ribitol phosphate) wall teichoic acid biosynthesis I (B. subtilis)